One subsystem of AGORA2 Escherichia coli MP021017 9, a genome-scale metabolic model of Escherichia coli MP021017 9, version 2.01: 6 reactions and 7 genes.

1. 4 hydroxybenzoate carboxy lyase phenol forming
   4-hydroxybenzoate + H+ <-> CO2 + Phenol  (cytosol)
   Genes: ECMP0210179_RS23570
   MetaNetX MNXR7063

2. 4-Nitrophenyl phosphate phosphohydrolase, EC 3.1.3.1, 3.1.3.2, 3.1.3.41
   4-nitrophenyl phosphate(2-) + H2O -> H+ + phosphate + 4-Hydroxynitrobenzene, p-Nitrophenol  (cytosol)
   Genes: (ECMP0210179_RS02165 or WP_001408452.1) or WP_001399521.1
   MetaNetX MNXR6332

3. ATP:anthranilate N-adenylyltransferase
   anthranilate + ATP <-> N-Adenylylanthranilate + Diphosphate  (cytosol)
   Genes: ECMP0210179_RS01355

4. 4-aminobenzoate,NADPH:oxygen oxidoreductase (1-hydroxylating, decarboxylating)
   4-Aminobenzoate + 2 H+ + NADPH + O2 -> 4-Aminophenol + CO2 + H2O + NADP+  (cytosol)
   Genes: ECMP0210179_RS00190

5. 4-aminobenzoate,NADH:oxygen oxidoreductase (1-hydroxylating, decarboxylating)
   4-Aminobenzoate + 2 H+ + NADH + O2 -> 4-Aminophenol + CO2 + H2O + NAD+  (cytosol)
   Genes: ECMP0210179_RS00190

6. Acylamide aminohydrolase, EC 3.5.1.4
   Benzamide + H2O -> benzoate + Ammonium  (cytosol)
   Genes: ECMP0210179_RS01680
   MetaNetX MNXR93869

Subsystem: Aminobenzoate degradation